Purine synthesis in Mycobacterium abscessus 5S 1212
Subsystem of AGORA2 Mycobacterium abscessus 5S 1212, a genome-scale metabolic model of Mycobacterium abscessus 5S 1212, version 2.01. It holds 12 reactions and 17 genes.
Reactions are grouped by the subsystem they have in other AGORA2 strains.

reaction | equation | compartment | EC | gene rule | PMID
ADSL1r: adenylsuccinate lyase | N6-(1,2-Dicarboxyethyl)-AMP ⇌ AMP + Fumarate | cytoplasm | 4.3.2.2 | HJ86_RS01765 | -
ADSL2r: adenylosuccinate lyase | (S)-2-[5-Amino-1-(5-phospho-D-ribosyl)imidazole-4-carboxamido]succinate ⇌ 5-Amino-1-(5-Phospho-D-ribosyl)imidazole-4-carboxamide + Fumarate | cytoplasm | 4.3.2.2 | HJ86_RS01765 | -
AICART: Phosphoribosylaminoimidazolecarboxamide Formyltransferase | 10-Formyltetrahydrofolate + 5-Amino-1-(5-Phospho-D-ribosyl)imidazole-4-carboxamide ⇌ 5-Formamido-1-(5-phospho-D-ribosyl)imidazole-4-carboxamide + 5,6,7,8-Tetrahydrofolate | cytoplasm | 2.1.2.3 | 1001733.3.459_12.peg | -
IMPC: IMP Cyclohydrolase | Water + IMP ⇌ 5-Formamido-1-(5-phospho-D-ribosyl)imidazole-4-carboxamide | cytoplasm | 2.1.2.3, 3.5.4.10 | 1001733.3.459_12.peg | -
GLUPRT: Glutamine Phosphoribosyldiphosphate Amidotransferase | L-glutamine + Water + 5-Phospho-alpha-D-ribose 1-diphosphate → L-glutamate + Diphosphate + 5-Phospho-beta-D-ribosylamine | cytoplasm | 2.4.2.14 | 1001733.3.4838.peg | -
PRAGS: phosphoribosylglycinamide synthetase | ATP + Glycine + 5-Phospho-beta-D-ribosylamine → ADP + N1-(5-Phospho-D-ribosyl)glycinamide + proton + hydrogenphosphate | cytoplasm | 6.3.4.13 | 1001733.3.4867.peg | -
GARFTi: phosphoribosylglycinamide formyltransferase, irreversible | 10-Formyltetrahydrofolate + N1-(5-Phospho-D-ribosyl)glycinamide → N2-Formyl-N1-(5-phospho-D-ribosyl)glycinamide + proton + 5,6,7,8-Tetrahydrofolate | cytoplasm | 2.1.2.2 | 1001733.3.2258_3.peg or 1001733.3.3317_4.peg or 1001733.3.458_3.peg or 1001733.3.570_4.peg | -
PRFGS: Phosphoribosylformylglycinamidine Synthase | ATP + N2-Formyl-N1-(5-phospho-D-ribosyl)glycinamide + L-glutamine + Water → ADP + 2-(Formamido)-N1-(5-phospho-D-ribosyl)acetamidine + L-glutamate + proton + hydrogenphosphate | cytoplasm | 6.3.5.3 | 1001733.3.4844_5.peg or 1001733.3.4851_6.peg or 1001733.3.4852_7.peg | -
PRAIS: phosphoribosylaminoimidazole synthase | ATP + 2-(Formamido)-N1-(5-phospho-D-ribosyl)acetamidine → ADP + 5-amino-1-(5-phospho-D-ribosyl)imidazole + 2 proton + hydrogenphosphate | cytoplasm | 6.3.3.1 | 1001733.3.4823_8.peg | -
AIRC4: Phosphoribosylaminoimidazole carboxylase | 5-amino-1-(5-phospho-D-ribosyl)imidazole + ATP + Bicarbonate → 5-amino-1-(5-phospho-D-ribosyl)imidazole-4-carboxylate + ADP + proton + hydrogenphosphate | cytoplasm | 4.1.1.21 | 1001733.3.2602_22.peg or 1001733.3.2603_9.peg | -
PRASCSi: phosphoribosylaminoimidazolesuccinocarboxamide synthase | 5-amino-1-(5-phospho-D-ribosyl)imidazole-4-carboxylate + L-aspartate + ATP → (S)-2-[5-Amino-1-(5-phospho-D-ribosyl)imidazole-4-carboxamido]succinate + ADP + proton + hydrogenphosphate | cytoplasm | 6.3.2.6 | 1001733.3.4860_10.peg | -
GART: GAR transformylase-T | ATP + Formate + N1-(5-Phospho-D-ribosyl)glycinamide → ADP + N2-Formyl-N1-(5-phospho-D-ribosyl)glycinamide + proton + hydrogenphosphate | cytoplasm | 2.1.2.- | HJ86_RS22565 or HJ86_RS09280 | -